One subsystem of Aliivibrio_sp_A11_bc57_testmultiplegenomes (TheMEMOLab/SalmonMicrobialGenomeAtlas_SMGA), a genome-scale metabolic model of an organism or community that the file does not name: 3 reactions and 1 gene.

- Water + 1D-myo-inositol 1-phosphate(2-) => myo-inositol + hydrogenphosphate in the cytosol. Myo-Inositol 1-Phosphatase (EC 3.1.3.25), encoded by Aliivibrio_sp._A11_bc57__testmultiplegenomes.RAST.CDS.1644.
- Water + 1D-myo-inositol 3-phosphate(2-) => myo-inositol + hydrogenphosphate in the cytosol. Myo-Inositol 3-Phosphatase (EC 3.1.3.25), encoded by Aliivibrio_sp._A11_bc57__testmultiplegenomes.RAST.CDS.1644.
- Water + 1D-myo-inositol 4-phosphate(2-) => myo-inositol + hydrogenphosphate in the cytosol. Myo-Inositol 4-Phosphatase (EC 3.1.3.25), encoded by Aliivibrio_sp._A11_bc57__testmultiplegenomes.RAST.CDS.1644.

Subsystem: Inositol phosphate metabolism